One subsystem of EMBL GEMs Bacillus sinesaloumensis Marseille P3516, a genome-scale metabolic model of Bacillus sinesaloumensis Marseille P3516: 5 reactions and 7 genes.
The model file names no subsystems; reactions are grouped by the subsystem or pathway that their identifiers have in BiGG, VMH, KEGG or MetaCyc, so a group may be only a fragment of its pathway.

reaction | equation | compartment | EC | gene rule | PMID
Glutamine synthetase | ATP + L-Glutamate + Ammonium → ADP + L-Glutamine + H+ + Phosphate | cytosol | 6.3.1.2 | WP_077617910.1 | -
Glutaminase | L-Glutamine + H2O → L-Glutamate + Ammonium | cytosol | 6.3.5.5 | WP_077620785.1 | -
Glutamate dehydrogenase  NAD | L-Glutamate + H2O + NAD+ → 2-Oxoglutarate + H+ + NADH + Ammonium | cytosol | 1.4.1.4 | WP_077618629.1 or WP_077620504.1 | -
Glutamate dehydrogenase (NADP) | L-Glutamate + H2O + NADP+ ⇌ 2-Oxoglutarate + H+ + NADPH + Ammonium | cytosol | 1.4.1.4 | WP_077620017.1 or WP_077620504.1 | -
Glutamate synthase (NADPH) | 2-Oxoglutarate + L-Glutamine + H+ + NADPH → 2 L-Glutamate + NADP+ | cytosol | 1.4.1.13 | WP_077620574.1 and WP_077620575.1 | -

Genes: WP_077617910.1, WP_077618629.1, WP_077620504.1, WP_077620017.1, WP_077620785.1, WP_077620574.1, WP_077620575.1

Subsystem: Glutamate metabolism